Alanine and Aspartate Metabolism in Saccharomyces cerevisiae S288C
Subsystem of Results_151012_ethanol_0.25_iMM904_NADcorrected_1127_FTHFLm_g_m_n_c (tlawrence3/Tasmanian-Devil), a genome-scale metabolic model of Saccharomyces cerevisiae S288C. It holds 3 reactions and 3 genes.
The model file names no subsystems; reactions are grouped by the subsystem or pathway that their identifiers have in BiGG, VMH, KEGG or MetaCyc, so a group may be only a fragment of its pathway.

- 2_Oxoglutarate + L_Alanine <=> L_Glutamate + Pyruvate in the cytosol. L-alanine transaminase (EC 2.6.1.2), encoded by ALT2.
- 2_Oxoglutarate + L_Aspartate <=> L_Glutamate + Oxaloacetate in the cytosol. Aspartate transaminase (EC 2.6.1.1), encoded by AAT2.
- L_Aspartate + L_Citrulline <=> N omega L Arginino succinate in the cytosol. R_ARGSSr, encoded by ARG1.

Genes: ALT2, ARG1, AAT2